Cardiolipin Biosynthesis CL(15:0/16:0/i-16:0/i-22:0) (SMP0279218)

Organism: Mus musculus
Category: Metabolite Pathway / Metabolic

Description:
Cardiolipin (CL) is an important component of the inner mitochondrial membrane where it constitutes about 20% of the total lipid composition. It is essential for the optimal function of numerous enzymes that are involved in mitochondrial energy metabolism (Wikipedia). Cardiolipin biosynthesis occurs mainly in the mitochondria, but there also exists an alternative synthesis route for CDP-diacylglycerol that takes place in the endoplasmic reticulum. This second route may supplement this pathway. All membrane-localized enzymes are coloured dark green in the image. First, dihydroxyacetone phosphate (or glycerone phosphate) from glycolysis is used by the cytosolic enzyme glycerol-3-phosphate dehydrogenase [NAD(+)] to synthesize sn-glycerol 3-phosphate. Second, the mitochondrial outer membrane enzyme glycerol-3-phosphate acyltransferase esterifies an acyl-group to the sn-1 position of sn-glycerol 3-phosphate to form 1-acyl-sn-glycerol 3-phosphate (lysophosphatidic acid or LPA). Third, the enzyme 1-acyl-sn-glycerol-3-phosphate acyltransferase converts LPA into phosphatidic acid (PA or 1,2-diacyl-sn-glycerol 3-phosphate) by esterifying an acyl-group to the sn-2 position of the glycerol backbone. PA is then transferred to the inner mitochondrial membrane to continue cardiolipin synthesis. Fourth, magnesium-dependent phosphatidate cytidylyltransferase catalyzes the conversion of PA into CDP-diacylglycerol. Fifth, CDP-diacylglycerol--glycerol-3-phosphate 3-phosphatidyltransferase synthesizes phosphatidylglycerophosphate (PGP). Sixth, phosphatidylglycerophosphatase and protein-tyrosine phosphatase dephosphorylates PGP to form phosphatidylglycerol (PG). Last, cardiolipin synthase catalyzes the synthesis of cardiolipin by transferring a phosphatidyl group from a second CDP-diacylglycerol to PG. It requires a divalent metal cation cofactor.

References:
PMID 3027100, PMID 3755721, PMID 3015943, PMID 1721057, PMID 16682971, PMID 16141072